KBase model GCF_000247605.1: genome-scale metabolic model of Acetobacterium woodii DSM 1030

The model has 1053 reactions, 998 metabolites and 775 genes. Metabolites by compartment: cytosol 901, extracellular space 97.
The model file names no subsystems; reactions are grouped by the subsystem or pathway that their identifiers have in BiGG, VMH, KEGG or MetaCyc, so a group may be only a fragment of its pathway.

Subsystems (reactions, genes):
- Reactions with no subsystem: 225, 181
- Exchange and demand reactions: 99, 0
- Glycerophospholipid metabolism: 92, 14
- Transport: 57, 47
- Purine metabolism: 43, 42
- Pyrimidine metabolism: 35, 31
- Transport, Inner Membrane: 34, 44
- Porphyrin and chlorophyll metabolism: 33, 22
- Glycine, serine and threonine metabolism: 20, 39
- Fatty acid biosynthesis: 20, 19
- Arginine and proline metabolism: 19, 18
- Phenylalanine, tyrosine and tryptophan biosynthesis: 19, 18
- Cysteine and methionine metabolism: 18, 40
- Glycolysis / Gluconeogenesis: 17, 32
- Alanine, aspartate and glutamate metabolism: 16, 31
- Folate biosynthesis: 15, 12
- Ubiquinone and other terpenoid-quinone biosynthesis: 13, 8
- Pantothenate and CoA biosynthesis: 11, 10
- Histidine metabolism: 11, 12
- Nicotinate and nicotinamide metabolism: 11, 9
- Terpenoid backbone biosynthesis: 10, 6
- Riboflavin metabolism: 9, 5
- Amino sugar and nucleotide sugar metabolism: 9, 10
- Lysine biosynthesis: 9, 6
- Vitamin B6 metabolism: 8, 7
- One carbon pool by folate: 8, 6
- Inorganic Ion Transport and Metabolism: 8, 13
- Valine, leucine and isoleucine biosynthesis: 8, 11
- Peptidoglycan biosynthesis: 7, 6
- Thiamine metabolism: 7, 4
- Starch and sucrose metabolism: 7, 5
- Pentose phosphate pathway: 7, 19
- Glyoxylate and dicarboxylate metabolism: 6, 10
- Pyruvate metabolism: 6, 10
- Cofactor and Prosthetic Group Biosynthesis: 5, 9
- Streptomycin biosynthesis: 5, 6
- Glycerolipid metabolism: 5, 22
- Propanoate metabolism: 5, 9
- Citrate cycle (TCA cycle): 5, 5
- Lysine degradation: 4, 3
- Transport, extracellular: 4, 4
- Nitrogen metabolism: 4, 11
- Fructose and mannose metabolism: 4, 9
- Galactose metabolism: 4, 7
- Butanoate metabolism: 4, 6
- Alternate Carbon Metabolism: 4, 3
- Glutathione metabolism: 3, 3
- Methane metabolism: 3, 8
- Phenylalanine metabolism: 3, 6
- Valine, leucine and isoleucine degradation: 3, 2
- Oxidative Phosphorylation: 3, 4
- D-Glutamine and D-glutamate metabolism: 3, 3
- beta-Alanine metabolism: 3, 2
- Pentose and glucuronate interconversions: 2, 6
- Carbon fixation in photosynthetic organisms: 2, 14
- Aminobenzoate degradation: 2, 3
- superpathway of chorismate metabolism: 2, 1
- Citric Acid Cycle: 2, 2
- D-Alanine metabolism: 2, 1
- long-chain fatty acid activation: 2, 3
- S-adenosyl-L-methionine cycle I: 1, 1
- (aminomethyl)phosphonate degradation: 1, 2
- Cysteine Metabolism: 1, 3
- Taurine and hypotaurine metabolism: 1, 1
- Amino acids and related molecules: 1, 1
- Transport, Vacuolar: 1, 0
- Purine and Pyrimidine Biosynthesis: 1, 2
- Naphthalene degradation: 1, 1
- glycerol degradation I: 1, 1
- Teichoic acid biosynthesis: 1, 1
- superpathway of phospholipid biosynthesis I (bacteria): 1, 2
- Peptidoglycan Metabolism: 1, 3
- Lipoic acid metabolism: 1, 3
- Oxidoreduction of electron transfer metabolites: 1, 2
- rubber biosynthesis: 1, 1
- glycerol degradation V: 1, 6
- molybdenum cofactor biosynthesis: 1, 2
- ATP biosynthesis: 1, 6
- Synthesis and degradation of ketone bodies: 1, 1
- acetoin degradation: 1, 9
- ophiobolin F biosynthesis: 1, 1
- aerobic respiration I (cytochrome c): 1, 2
- Quinone Biosynthesis: 1, 1
- Selenocompound metabolism: 1, 1
- 1,2-propanediol biosynthesis from lactate (engineered): 1, 1
- Central Metabolism: 1, 2
- Carbon fixation pathways in prokaryotes: 1, 2
- Channel-type facilitator: 1, 5
- Styrene degradation: 1, 1
- Nucleotide Metabolism: 1, 1
- superpathway of histidine, purine, and pyrimidine biosynthesis: 1, 2
- Transport, Outer Membrane Porin: 1, 1
- Tryptophan metabolism: 1, 1
- sedoheptulose bisphosphate bypass: 1, 1
- Alternate Carbon: 1, 1
- Benzoate degradation: 1, 1
- Transport, periplasmatic: 1, 1
- Fatty acid activation: 1, 3
- Xylene degradation: 1, 1
- enterobacterial common antigen biosynthesis: 1, 0
- Fatty acid synthesis: 1, 0
- Threonine and Lysine Metabolism: 1, 0
- L-isoleucine degradation I: 1, 0
- L-lysine biosynthesis I: 1, 0
- poly(ribitol phosphate) wall teichoic acid biosynthesis I (B. subtilis): 1, 0
- Toluene degradation: 1, 0
- Valine, leucine, and isoleucine metabolism: 1, 0
- L-leucine degradation I: 1, 0

Biomass reaction GramPositiveBiomass auto biomass: 41.2914 ATP + 0.00793966 NAD + 0.00793966 NADP + 0.00793966 CoA + 0.00793966 FAD + 0.00793966 Pyridoxal phosphate + 0.00793966 S-Adenosyl-L-methionine + 0.261005 L-Glutamate + 0.00793966 Heme + 0.00793966 Mn2+ + 0.409331 Glycine + 0.00793966 Zn2+ + 0.267561 L-Alanine + 0.0424026 GTP + 0.323695 L-Lysine + 0.148326 L-Aspartate + 0.00793966 GSH + 0.00793966 Sulfate + 0.193398 L-Arginine + 0.0261242 CTP + 0.261005 L-Glutamine + 0.216753 L-Serine + 0.00793966 TPP + 0.00793966 Cu2+ + 0.113498 L-Methionine + 0.0282247 UTP + 0.00793966 Ca2+ + 0.0544956 L-Tryptophan + 0.176189 L-Phenylalanine + 41.257 H+ + 0.11104 L-Tyrosine + 0.056954 L-Cysteine + 0.00793966 Tetrahydrofolate + 0.00793966 Cl- + 0.34746 L-Leucine + 0.0163139 dATP + 0.00793966 Putrescine + 0.0819482 L-Histidine + 0.161028 L-Proline + 0.148326 L-Asparagine + 0.00793966 Co2+ + 0.307716 L-Valine + 0.186842 L-Threonine + 0.00793966 Calomide + 0.00793966 10-Formyltetrahydrofolate + 0.00793966 K+ + 0.00793966 Riboflavin + 0.0105624 dGTP + 0.00793966 Mg + 0.00793966 Spermidine + 0.270429 L-Isoleucine + 0.00793966 5-Methyltetrahydrofolate + 0.0105624 dCTP + 0.0163139 TTP + 0.00793966 Siroheme + 0.00180606 Bactoprenyl diphosphate + 0.00793966 Fe2+ + 0.00793966 fe3 + 0.00180606 tcam + 0.00793966 ACP + 0.00793966 2-Demethylmenaquinone 8 + 0.00793966 Menaquinone 8 + 0.00858713 phosphatidylethanolamine dioctadecanoyl + 0.00858713 Phosphatidylglycerol dioctadecanoyl + 0.00793966 Ubiquinone-8 + 0.00180606 Peptidoglycan polymer (n subunits) + 0.00180606 glycerol teichoic acid (n=45), linked, unsubstituted + 0.00180606 glycerol teichoic acid (n=45), linked, D-ala substituted + 0.00180606 glycerol teichoic acid (n=45), linked, glucose substituted + 0.00858713 Diisoheptadecanoylphosphatidylethanolamine + 0.00858713 Dianteisoheptadecanoylphosphatidylethanolamine + 0.00858713 Diisoheptadecanoylphosphatidylglycerol + 0.00858713 Dianteisoheptadecanoylphosphatidylglycerol + 0.00180606 Stearoyllipoteichoic acid (n=24), linked, unsubstituted + 0.00180606 Isoheptadecanoyllipoteichoic acid (n=24), linked, unsubstituted + 0.00180606 Anteisoheptadecanoyllipoteichoic acid (n=24), linked, unsubstituted + 0.00180606 Stearoyllipoteichoic acid (n=24), linked, glucose substituted + 0.00180606 Isoheptadecanoyllipoteichoic acid (n=24), linked, glucose substituted + 0.00180606 Anteisoheptadecanoyllipoteichoic acid (n=24), linked, glucose substituted + 0.00180606 Stearoyllipoteichoic acid (n=24), linked, N-acetyl-D-glucosamine + 0.00180606 Isoheptadecanoyllipoteichoic acid (n=24), linked, N-acetyl-D-glucosamine + 0.00180606 Anteisoheptadecanoyllipoteichoic acid (n=24), linked, N-acetyl-D-glucosamine + 0.00180606 Stearoyllipoteichoic acid (n=24), linked, D-alanine substituted + 0.00180606 Isoheptadecanoyllipoteichoic acid (n=24), linked, D-alanine substituted + 0.00180606 Anteisoheptadecanoyllipoteichoic acid (n=24), linked, D-alanine substituted + 0.00858713 Stearoylcardiolipin (B. subtilis) + 0.00858713 Isoheptadecanoylcardiolipin (B. subtilis) + 0.00858713 Anteisoheptadecanoylcardiolipin (B. subtilis) + Protein biosynthesis + DNA replication + RNA transcription => 45.354 H2O + 41.257 ADP + 41.2491 Phosphate + 0.184899 PPi + 0.00793966 Dimethylbenzimidazole + 0.00793966 Cobinamide + Biomass + 0.00793966 apo-ACP + 0.00722423 Peptidoglycan polymer (n-1 subunits)